Folate biosynthesis in Coprococcus comes ATCC 27758
Subsystem of . (ModelSEED/MicrobiomeNotebooks), a genome-scale metabolic model of Coprococcus comes ATCC 27758. It holds 11 reactions and 7 genes.
The model file names no subsystems; reactions are grouped by the subsystem or pathway that their identifiers have in BiGG, VMH, KEGG or MetaCyc, so a group may be only a fragment of its pathway.

reaction | equation | compartment | EC | gene rule | PMID
rxn00302_c0: GTP 8,9-hydrolase | H2O + GTP → Formamidopyrimidine nucleoside triphosphate | cytosol | 3.5.4.16 | GDGJDA_04220 | -
rxn03419_c0: formamidopyrimidine nucleoside triphosphate amidohydrolase | H2O + Formamidopyrimidine nucleoside triphosphate ⇌ Formate + H+ + 2,5-Diaminopyrimidine nucleoside triphosphate | cytosol | 3.5.4.16 | GDGJDA_04220 | -
rxn03421_c0: 2,5-Diaminopyrimidine nucleoside triphosphate mutase | 2,5-Diaminopyrimidine nucleoside triphosphate ⇌ 2,5-Diamino-6-(5'-triphosphoryl-3',4'-trihydroxy-2'-oxopentyl)- amino-4-oxopyrimidine | cytosol | 3.5.4.16 | GDGJDA_04220 | -
rxn03174_c0: 2-Amino-4-hydroxy-6-(erythro-1,2,3-trihydroxypropyl) dihydropteridine triphosphate hydrolase | 2,5-Diamino-6-(5'-triphosphoryl-3',4'-trihydroxy-2'-oxopentyl)- amino-4-oxopyrimidine → H2O + 7,8-Dihydroneopterin 3'-triphosphate | cytosol | 3.5.4.16 | GDGJDA_04220 or GDGJDA_10195 | -
rxn03167_c0: 2-Amino-4-hydroxy-6-(erythro-1,2,3-trihydroxypropyl) dihydropteridine triphosphate phosphohydrolase (alkaline optimum) | 3 H2O + 7,8-Dihydroneopterin 3'-triphosphate → 3 Phosphate + 3 H+ + Dihydroneopterin | cytosol | 3.1.3.1 | GDGJDA_04225 | -
rxn02504_c0: 2-amino-4-hydroxy-6-(D-erythro-1,2,3-trihydroxypropyl)-7,8-dihydropteridine glycolaldehyde-lyase | Dihydroneopterin ⇌ Glycolaldehyde + 6-hydroxymethyl dihydropterin | cytosol | 4.1.2.25 | GDGJDA_04235 | -
rxn02503_c0: ATP:2-amino-4-hydroxy-6-hydroxymethyl-7,8-dihydropteridine 6'-pyrophosphotransferase | ATP + 6-hydroxymethyl dihydropterin → AMP + H+ + 2-Amino-4-hydroxy-6-hydroxymethyl-7-8-dihydropteridinediphosphate | cytosol | 2.7.6.3 | GDGJDA_04235 | -
rxn02201_c0: 2-amino-4-hydroxy-6-hydroxymethyl-7,8-dihydropteridine-diphosphate:4-aminobenzoate 2-amino-4-hydroxydihydropteridine-6-methenyltransferase | ABEE + 2-Amino-4-hydroxy-6-hydroxymethyl-7-8-dihydropteridinediphosphate → PPi + H+ + Dihydropteroate | cytosol | 2.5.1.15 | GDGJDA_04230 or GDGJDA_04235 | -
rxn02200_c0: 2-amino-4-hydroxy-6-hydroxymethyl-7,8-dihydropteridine:4-aminobenzoate 2-amino-4-hydroxydihydropteridine-6-methenyltransferase | ABEE + 6-hydroxymethyl dihydropterin ⇌ H2O + Dihydropteroate | cytosol | 2.5.1.15 | GDGJDA_04230 or GDGJDA_04235 | -
rxn01603_c0: 7,8-dihydropteroate:L-glutamate ligase (ADP-forming) | ATP + L-Glutamate + Dihydropteroate → ADP + Phosphate + H+ + Dihydrofolate | cytosol | 6.3.2.12, 6.3.2.17 | (GDGJDA_03560 or GDGJDA_04215) and (GDGJDA_03560 or GDGJDA_04215) | -
rxn00689_c0: Tetrahydrofolate:L-glutamate gamma-ligase (ADP-forming) | ATP + L-Glutamate + Tetrahydrofolate → ADP + Phosphate + H+ + THF-L-glutamate | cytosol | 6.3.2.17 | GDGJDA_03560 or GDGJDA_04215 | -

Genes: GDGJDA_04230, GDGJDA_04235, GDGJDA_04220, GDGJDA_10195, GDGJDA_04225, GDGJDA_03560, GDGJDA_04215